AGORA2 Escherichia fergusonii B253: Pyrimidine synthesis
Organism: Escherichia fergusonii B253
23 reactions and 17 genes.

- 2 ATP + L-glutamine + H2O + Bicarbonate → 2 ADP + Carbamoyl phosphate + L-glutamate + 2 H+ + phosphate in the cytosol. Carbamoyl-Phosphate Synthase (Glutamine-Hydrolysing) (EC 6.3.5.5), encoded by 550694.3.2997_1.peg or 550694.3.2998_4.peg.
- L-aspartate + Carbamoyl phosphate → N-Carbamoyl-L-aspartate + H+ + phosphate in the cytosol. aspartate carbamoyltransferase (EC 2.1.3.2), encoded by 550694.3.3206_5.peg.
- (S)-dihydroorotate + H2O ⇌ N-Carbamoyl-L-aspartate + H+ in the cytosol. Dihydroorotase (EC 3.5.2.3), encoded by 550694.3.1435_6.peg.
- ATP + L-glutamine + H2O + UTP → ADP + CTP + L-glutamate + 2 H+ + phosphate in the cytosol. CTP Synthase (Glutamine) (EC 6.3.4.2), encoded by 550694.3.4276_19.peg.
- (S)-dihydroorotate + Ubiquinone-8 → Orotate + Ubiquinol-8 in the cytosol. dihydoorotic acid dehydrogenase (quinone8) (EC 1.3.5.2), encoded by 550694.3.2226_7.peg.
- Orotate + 5-Phospho-alpha-D-ribose 1-diphosphate → Orotidine 5-phosphate + Diphosphate in the cytosol. Orotidine-5-phosphate pyrophosphate phosphoribosyltransferase (EC 2.4.2.10), encoded by 550694.3.3972_13.peg.
- H+ + Orotidine 5-phosphate → CO2 + UMP in the cytosol. Orotidine-5-Phosphate Decarboxylase (EC 4.1.1.23), encoded by 550694.3.1630_14.peg.
- (S)-dihydroorotate + Menaquinone 8 → Menaquinol 8 + Orotate in the cytosol. dihydroorotic acid (menaquinone-8) (EC 1.3.5.2), encoded by 550694.3.2226_7.peg.
- ATP + Uridine → ADP + H+ + UMP in the cytosol. Uridine Kinase (ATP:Uridine) (EC 2.7.1.213, 2.7.1.48), encoded by ERIG_RS16550.
- Cytidine + dCTP → CMP + dCDP + H+ in the cytosol. cytidine kinase (dCTP:Cytidine) (EC 2.7.1.48), encoded by ERIG_RS16550.
- Cytidine + dUTP → CMP + dUDP + H+ in the cytosol. cytidine kinase (dUTP:Cytidine) (EC 2.7.1.48), encoded by ERIG_RS16550.
- Cytidine + dATP → CMP + dADP + H+ in the cytosol. cytidine kinase (dATP:Cytidine) (EC 2.7.1.48), encoded by ERIG_RS16550.
- Cytidine + dGTP → CMP + dGDP + H+ in the cytosol. cytidine kinase (dGTP:Cytidine) (EC 2.7.1.48), encoded by ERIG_RS16550.
- Cytidine + dTTP → CMP + dTDP + H+ in the cytosol. cytidine kinase (dTTP:Cytidine) (EC 2.7.1.48), encoded by ERIG_RS16550.
- GTP + Uridine → GDP + H+ + UMP in the cytosol. uridine kinase (GTP:Uridine) (EC 2.7.1.48), encoded by ERIG_RS16550.
- ITP(3-) + Uridine → H+ + IDP(3-) + UMP in the cytosol. uridine kinase (ITP:Uridine) (EC 2.7.1.48), encoded by ERIG_RS16550.
- Uridine + UTP → H+ + UDP + UMP in the cytosol. uridine kinase (UTP:Uridine) (EC 2.7.1.48), encoded by ERIG_RS16550.
- dCTP + Uridine → dCDP + H+ + UMP in the cytosol. uridine kinase (dCTP:Uridine) (EC 2.7.1.48), encoded by ERIG_RS16550.
- dUTP + Uridine → dUDP + H+ + UMP in the cytosol. uridine kinase (dUTP:Uridine) (EC 2.7.1.48), encoded by ERIG_RS16550.
- dATP + Uridine → dADP + H+ + UMP in the cytosol. uridine kinase (dATP:Uridine) (EC 2.7.1.48), encoded by ERIG_RS16550.
- dGTP + Uridine → dGDP + H+ + UMP in the cytosol. uridine kinase (dGTP:Uridine) (EC 2.7.1.48), encoded by ERIG_RS16550.
- dTTP + Uridine → dTDP + H+ + UMP in the cytosol. uridine kinase (dTTP:Uridine) (EC 2.7.1.48), encoded by ERIG_RS16550.
- alpha-D-Ribose 5-phosphate + uracil ⇌ H2O + Pseudouridine 5-phosphate in the cytosol. yUMP synthetase (EC 4.2.1.70), encoded by (ERIG_RS21560 and ERIG_RS09960) or (ERIG_RS17415 and ERIG_RS07895 and ERIG_RS14375 and ERIG_RS02590 and ERIG_RS14875 and ERIG_RS15100).

Genes: 550694.3.3206_5.peg, 550694.3.2997_1.peg, 550694.3.2998_4.peg, 550694.3.4276_19.peg, 550694.3.2226_7.peg, 550694.3.1435_6.peg, 550694.3.1630_14.peg, 550694.3.3972_13.peg, ERIG_RS16550, ERIG_RS21560, ERIG_RS09960, ERIG_RS17415, ERIG_RS07895, ERIG_RS14375, ERIG_RS02590, ERIG_RS14875, ERIG_RS15100